Folate biosynthesis in Neisseria mucosa
Subsystem of 488.146 (emmamglass/reconstructor), a genome-scale metabolic model of Neisseria mucosa. It holds 19 reactions and 18 genes.
The model file names no subsystems; reactions are grouped by the subsystem or pathway that their identifiers have in BiGG, VMH, KEGG or MetaCyc, so a group may be only a fragment of its pathway.
The model names genes by KEGG entries, such as ngo:NGO1684. These are probably homologs, not this organism's own genes.

- Base Q + 2 NADP ⇌ 7-Cyano-7-deazaguanine + 2 NADPH + 3 H+ in the cytosol. 7-Aminomethyl-7-Carbaguanine:Nadp+ Oxidoreductase (EC 1.7.1.13), encoded by ngo:NGO1684 or nsf:FAH66_06895 or nme:NMB0317.
- Chorismate + L-Glutamine ⇌ ADC + L-Glutamate in the cytosol. Aminodeoxychorismate Synthase (EC 2.6.1.85), encoded by rha:RHA1_ro06665 or nsf:FAH66_07910 or roa:Pd630_LPD03332 or nsi:A6J88_03950.
- ATP + L-Glutamate + Tetrahydrofolate ⇌ THF-L-glutamate + ADP + Phosphate + H+ in the cytosol. Folylpolyglutamate synthase (EC 6.3.2.17), encoded by nsf:FAH66_05455 or koa:H3L93_08340.
- ATP + L-Glutamate ⇌ ADP + Phosphate + THF-L-glutamate in the cytosol. Tetrahydrofolyl-[Glu](n):L-glutamate gamma-ligase (ADP-forming) (EC 6.3.2.17), encoded by nsf:FAH66_05455 or koa:H3L93_08340.
- ATP + L-Glutamate + Dihydropteroate → ADP + Phosphate + H+ + Dihydrofolate in the cytosol. 7,8-dihydrofolate synthetase (EC 6.3.2.12, 6.3.2.17), encoded by nsf:FAH66_05455 or koa:H3L93_08340.
- ADC → Pyruvate + H+ + ABEE in the cytosol. Aminodeoxychorismate Lyase (EC 4.1.3.38), encoded by nsf:FAH66_07910 or nsi:A6J88_03950.
- ABEE + 2-Amino-4-hydroxy-6-hydroxymethyl-7-8-dihydropteridinediphosphate → Dihydropteroate + PPi in the cytosol. (2-amino-4-hydroxy-7,8-dihydropteridin-6-yl)methyl-diphosphate:4-aminobenzoate 2-amino-4-hydroxydihydropteridine-6-methenyltransferase (EC 2.5.1.15), encoded by nsf:FAH66_06955.
- ABEE + 6-hydroxymethyl dihydropterin ⇌ H2O + Dihydropteroate in the cytosol. 2-Amino-4-hydroxy-6-hydroxymethyl-7,8-dihydropteridine:4- (EC 2.5.1.15), encoded by nsf:FAH66_06955.
- H2O + GTP → Formamidopyrimidine nucleoside triphosphate + H+ in the cytosol. Gtp 8,9-Hydrolase (EC 3.5.4.16), encoded by fmo:C4N19_01830 or nsf:FAH66_03500.
- H2O + Formamidopyrimidine nucleoside triphosphate ⇌ 2,5-Diaminopyrimidine nucleoside triphosphate + Formate + H+ in the cytosol. Formamidopyrimidine Nucleoside Triphosphate Amidohydrolase (EC 3.5.4.16), encoded by fmo:C4N19_01830 or nsf:FAH66_03500.
- 2,5-Diaminopyrimidine nucleoside triphosphate ⇌ 2,5-Diamino-6-(5'-triphosphoryl-3',4'-trihydroxy-2'-oxopentyl)- amino-4-oxopyrimidine in the cytosol. 2,5-Diaminopyrimidine Nucleoside Triphosphate Mutase (EC 3.5.4.16), encoded by fmo:C4N19_01830 or nsf:FAH66_03500.
- 2,5-Diamino-6-(5'-triphosphoryl-3',4'-trihydroxy-2'-oxopentyl)- amino-4-oxopyrimidine → 7,8-Dihydroneopterin 3'-triphosphate + H2O in the cytosol. 2-Amino-4-Hydroxy-6-(Erythro-1,2,3-Trihydroxypropyl) Dihydropteridine Triphosphate Hydrolase (EC 3.5.4.16), encoded by fmo:C4N19_01830 or nsf:FAH66_03500.
- H2O + 7,8-Dihydroneopterin 3'-triphosphate → Dihydroneopterin phosphate + PPi + H+ in the cytosol. Dihydroneopterin triphosphate pyrophosphatase (EC 3.6.1.-, 3.6.1.67), encoded by nsf:FAH66_02950.
- 3 H2O + 7,8-Dihydroneopterin 3'-triphosphate → 3 Phosphate + 2 H+ + Dihydroneopterin in the cytosol. 2-Amino-4-Hydroxy-6-(Erythro-1,2,3-Trihydroxypropyl) Dihydropteridine Triphosphate Phosphohydrolase (Alkaline Optimum) (EC 3.1.3.1), encoded by fmr:Fuma_04381.
- Dihydroneopterin ⇌ 6-hydroxymethyl dihydropterin + Glycolaldehyde in the cytosol. Dihydroneopterin Aldolase (EC 4.1.2.25), encoded by nfv:FAH67_05335.
- ATP + 6-hydroxymethyl dihydropterin ⇌ AMP + 2 H+ + 2-Amino-4-hydroxy-6-hydroxymethyl-7-8-dihydropteridinediphosphate in the cytosol. 2-amino-4-hydroxy-6-hydroxymethyldihydropteridine diphosphokinase (EC 2.7.6.3), encoded by nfv:FAH67_01745.
- 7,8-Dihydroneopterin 3'-triphosphate ⇌ 6-Pyruvoyltetrahydropterin + Triphosphate in the cytosol. 2-Amino-4-Hydroxy-6-(Erythro-1,2,3-Trihydroxypropyl) Dihydropteridine Triphosphate Lyase (EC 4.2.3.12), encoded by nsf:FAH66_00035.
- H2O + 7,8-Dihydroneopterin 3'-triphosphate ⇌ 2-amino-4-oxo-3,4,5,6,7,8-hexahydropteridine-6-carboxylate + H+ + Acetaldehyde + Triphosphate in the cytosol. 7,8-Dihydroneopterin 3'-Triphosphate Acetaldehyde-Lyase (6-Carboxy-5,6,7,8-Tetrahydropterin And Triphosphate-Forming) (EC 4.1.2.50), encoded by nsf:FAH66_00035.
- 2-amino-4-oxo-4,7-dihydro-3H-pyrrolo[2,3-d]pyrimidine-5-carboxylate + ATP + NH3 → H2O + ADP + Phosphate + H+ + 7-Cyano-7-deazaguanine in the cytosol. 7-carboxy-7-carbaguanine:ammonia ligase (ADP-forming) (EC 6.3.4.20), encoded by nfv:FAH67_07315.

Genes: ngo:NGO1684, nsf:FAH66_06895, nme:NMB0317, nfv:FAH67_05335, rha:RHA1_ro06665, nsf:FAH66_07910, roa:Pd630_LPD03332, nsi:A6J88_03950, fmo:C4N19_01830, nsf:FAH66_03500, nsf:FAH66_06955, nfv:FAH67_01745, nsf:FAH66_02950, fmr:Fuma_04381, nfv:FAH67_07315, nsf:FAH66_05455, koa:H3L93_08340, nsf:FAH66_00035